One subsystem of Path2Models BMID000000142421, a genome-scale metabolic model of Enterobacter aerogenes EA1509E: 13 reactions and 7 genes.
The model assigns no subsystems; reactions are grouped by the KEGG pathway of their KEGG reaction, so a group may be only a fragment of its pathway. Arrows are two-way because the pipeline did not curate directions.

1. 5-fluoromuconolactone lactonohydrolase, EC 3.1.1.45
   H2O + 5-Fluoromuconolactone <=> 2 H(+) + maleylacetate + fluoride  (intracellular)
   Genes: ST548_p4653

2. 4-fluoromuconolactone lactonohydrolase, EC 3.1.1.45
   H2O + 4-Fluoromuconolactone <=> 2 H(+) + maleylacetate + fluoride  (intracellular)
   Genes: ST548_p4653

3. 3-fluorocatechol:oxygen 1,2-oxidoreductase, EC 1.13.11.1
   2 H(+) + 2-fluoromuconate <=> dioxygen + 3-fluorocatechol  (intracellular)
   Genes: ST548_p7158

4. 3-fluorocyclohexadiene-cis,cis-1,2-diol-1-carboxylate:NAD+oxidoreductase (decarboxylating), EC 1.3.1.25
   H(+) + NAD(+) + 3-Fluorocyclohexadiene-cis,cis-1,2-diol-1-carboxylate <=> H(+) + NADH(2-) + CO(2) + 3-fluorocatechol  (intracellular)
   Genes: ST548_p7154

5. 4-fluorocyclohexadiene-cis,cis-1,2-diol-1-carboxylate:NAD+oxidoreductase (decarboxylating), EC 1.3.1.25
   H(+) + NAD(+) + 4-Fluorocyclohexadiene-cis,cis-1,2-diol-1-carboxylate <=> H(+) + NADH(2-) + CO(2) + 4-Fluorocatechol  (intracellular)
   Genes: ST548_p7154

6. 5-Fluorocyclohexadiene-cis,cis-1,2-diol-1-carboxylate:NAD+oxidoreductase (decarboxylating), EC 1.3.1.25
   H(+) + NAD(+) + 5-Fluorocyclohexadiene-cis,cis-1,2-diol-1-carboxylate <=> H(+) + NADH(2-) + CO(2) + 4-Fluorocatechol  (intracellular)
   Genes: ST548_p7154

7. 4-fluorocatechol:oxygen 1,2-oxidoreductase, EC 1.13.11.1
   2 H(+) + 3-Fluoro-cis,cis-muconate <=> dioxygen + 4-Fluorocatechol  (intracellular)
   Genes: ST548_p7158

8. 3-fluorobenzoate,NADH:oxygen oxidoreductase (1,2-hydroxylating), EC 1.14.12.10
   H(+) + NADH(2-) + dioxygen + 3-fluorobenzoate <=> NAD(+) + 5-Fluorocyclohexadiene-cis,cis-1,2-diol-1-carboxylate  (intracellular)
   Genes: ST548_p7155 or ST548_p7156 or ST548_p7157

9. 4-fluorobenzoate,NADH:oxygen oxidoreductase (1,2-hydroxylating), EC 1.14.12.10
   H(+) + NADH(2-) + dioxygen + 4-fluorobenzoate <=> NAD(+) + 4-Fluorocyclohexadiene-cis,cis-1,2-diol-1-carboxylate  (intracellular)
   Genes: ST548_p7155 or ST548_p7156 or ST548_p7157

10. 2-fluorobenzoate,NADH:oxygen oxidoreductase (1,2-hydroxylating), EC 1.14.12.10
   H(+) + NADH(2-) + dioxygen + 2-fluorobenzoate <=> NAD(+) + 2-Fluorocyclohexadiene-cis,cis-1,2-diol-1-carboxylate  (intracellular)
   Genes: ST548_p7155 or ST548_p7156 or ST548_p7157

11. 2-fluorobenzoate,NADH:oxygen oxidoreductase (1,2-hydroxylating), EC 1.14.12.10
   H(+) + NADH(2-) + dioxygen + 2-fluorobenzoate <=> NAD(+) + 6-Fluorocyclohexadiene-cis,cis-1,2-diol-1-carboxylate  (intracellular)
   Genes: ST548_p7155 or ST548_p7156 or ST548_p7157

12. 3-fluorobenzoate,NADH:oxygen oxidoreductase (1,2-hydroxylating), EC 1.14.12.10
   H(+) + NADH(2-) + dioxygen + 3-fluorobenzoate <=> NAD(+) + 3-Fluorocyclohexadiene-cis,cis-1,2-diol-1-carboxylate  (intracellular)
   Genes: ST548_p7155 or ST548_p7156 or ST548_p7157

13. 4-fluoromuconolactone lyase (decyclizing), EC 5.5.1.1
   H(+) + 3-Fluoro-cis,cis-muconate <=> 4-Fluoromuconolactone  (intracellular)
   Genes: ST548_p7160

Subsystem: Fluorobenzoate degradation